AGORA2 Escherichia coli DEC4E: Lysine metabolism
Organism: Escherichia coli DEC4E
21 reactions and 20 genes.

- N2-Acetyl-L-aminoadipyl-delta-phosphate + Nicotinamide adenine dinucleotide phosphate - reduced -> N2-Acetyl-L-aminoadipate semialdehyde + Nicotinamide adenine dinucleotide phosphate + hydrogenphosphate in the cytosol. Lysine biosynthesis AAA pathway 2/AcetylCoA to Lysine, encoded by BC73_RS05070 or WP_000799956.1. MetaNetX MNXR22677.
- Water + Lysopine + Nicotinamide adenine dinucleotide phosphate <-> proton + L-lysine + Nicotinamide adenine dinucleotide phosphate - reduced + Pyruvate in the cytosol. N2-(D-1-carboxylethyl)-L-lysine:NADP+ oxidoreductase (L-lysine-forming), encoded by BC73_RS22370 or WP_001301911.1.
- L-lysine <-> (3S)-3,6-Diaminohexanoate in the cytosol. Lysine 2,3-aminomutase (EC 5.4.3.2), encoded by BC73_RS01840. MetaNetX MNXR3345.
- proton + L-lysine -> 1,5-Diaminopentane + Carbon dioxide in the cytosol. lysine decarboxylase (EC 4.1.1.18), encoded by (WP_000978640.1 or WP_001295380.1) or BC73_RS01910 or BC73_RS23525. MetaNetX MNXR3346.
- 1,5-Diaminopentane + 2-Oxoglutarate -> L-glutamate + Water + proton + Piperideine in the cytosol. Cadaverine aminotranferase, no gene assigned.
- 5-Aminopentanoate + 2-Oxoglutarate <-> L-glutamate + 5-Oxopentanoate in the cytosol. 5-aminopentanoate:2-oxoglutarate aminotransferase (EC 2.6.1.48), no gene assigned. MetaNetX MNXR30727.
- 2-Oxoglutarate + N-Succinyl-LL-2,6-diaminoheptanedioate <-> L-glutamate + N-Succinyl-2-L-amino-6-oxoheptanedioate in the cytosol. succinyldiaminopimelate transaminase (EC 2.6.1.17), encoded by 868153.3.4295_8.peg. MetaNetX MNXR32377.
- Water + Nicotinamide adenine dinucleotide + 5-Oxopentanoate <-> Glutarate + 2 proton + Nicotinamide adenine dinucleotide - reduced in the cytosol. glutarate-semialdehyde:NAD+ oxidoreductase (EC 1.2.1.20), no gene assigned. MetaNetX MNXR4009.
- ATP + Coenzyme A + Glutarate -> ADP + glutaryl-CoA(5-) + hydrogenphosphate in the cytosol. glutaryl-CoA synthetase (EC 6.2.1.6), no gene assigned.
- 2 Water + Nicotinamide adenine dinucleotide + Piperideine -> 5-Aminopentanoate + proton + Nicotinamide adenine dinucleotide - reduced in the cytosol. Piperideine dehydrogenase (EC 1.5.1), no gene assigned.
- L-lysine <-> D-lysine in the cytosol. Lysine racemase, encoded by BC73_RS24225 or BC73_RS10135.
- D-lysine <-> 2,5-Diaminohexanoate in the cytosol. D-2,6-Diaminohexanoic acid 5,6-aminomutase, encoded by WP_000045277.1.
- L-Aspartate 4-semialdehyde + Pyruvate <-> 4-hydroxy-tetrahydrodipicolinate + Water + proton in the cytosol. 4-hydroxy-tetrahydrodipicolinate synthase, encoded by 868153.3.3390.peg.
- 4-hydroxy-tetrahydrodipicolinate + proton + Nicotinamide adenine dinucleotide - reduced <-> Water + Nicotinamide adenine dinucleotide + 2,3,4,5-Tetrahydrodipicolinate in the cytosol. 4-hydroxy-tetrahydrodipicolinate reductase, encoded by 868153.3.5385.peg.
- Water + proton + 2,3,4,5-Tetrahydrodipicolinate -> L-2-Amino-6-oxopimelate in the cytosol. 2,3,4,5-Tetrahydrodipicolinate conversion to L-2-Amino-6-oxopimelate (spontaneous), no gene assigned.
- Water + Succinyl-CoA + 2,3,4,5-Tetrahydrodipicolinate -> Coenzyme A + N-Succinyl-2-L-amino-6-oxoheptanedioate in the cytosol. tetrahydrodipicolinate succinylase (EC 2.3.1.117), encoded by 868153.3.133.peg. MetaNetX MNXR5036.
- Water + N6-Acetyl-LL-2,6-diaminoheptanedioate <-> LL-2,6-Diaminoheptanedioate + Acetate in the cytosol. N-acetyl-L,L-diaminopimelate deacetylase (EC 3.5.1.47), encoded by 868153.3.55_17.peg. MetaNetX MNXR6536.
- meso-2,6-Diaminoheptanedioate + proton -> Carbon dioxide + L-lysine in the cytosol. diaminopimelate decarboxylase (EC 4.1.1.20), encoded by 868153.3.3069_21.peg. MetaNetX MNXR1430.
- S-Adenosyl-L-methionine + Peptidyl-L-lysine -> Protein N6-Methyl-L-Lysine + S-Adenosyl-L-homocysteine in the cytosol. HMR 6975 (EC 2.1.1.43), encoded by BC73_RS10660. Rhea 51739; KEGG R03875.
- Protein N6-Methyl-L-Lysine + S-Adenosyl-L-methionine -> Protein N6,N6-dimethyl-L-lysine + S-Adenosyl-L-homocysteine in the cytosol. S-Adenosyl-L-Methionine:Cytochrome-C-L-Lysine N6-Methyltransferase (EC 2.1.1.43), encoded by BC73_RS10660. Rhea 54199; KEGG R04866.
- Water + N-Succinyl-LL-2,6-diaminoheptanedioate -> LL-2,6-Diaminoheptanedioate + Succinate in the cytosol. succinyl-diaminopimelate desuccinylase (EC 3.5.1.18), encoded by 868153.3.3383.peg. MetaNetX MNXR4792.

Genes: 868153.3.5385.peg, 868153.3.3390.peg, BC73_RS05070, WP_000799956.1, BC73_RS22370, WP_001301911.1, WP_000045277.1, 868153.3.55_17.peg, 868153.3.3069_21.peg, BC73_RS10660, BC73_RS01840, WP_000978640.1, WP_001295380.1, BC73_RS01910, BC73_RS23525, BC73_RS24225, BC73_RS10135, 868153.3.3383.peg, 868153.3.4295_8.peg, 868153.3.133.peg